16bestgem Ectocarpus sp6 SP: TCA cycle IV (2-oxoglutarate decarboxylase)
Organism: Ectocarpus
6 reactions and 20 genes.

- (S)-malate ⇌ fumarate + H2O in the cytosol. (S)-Malate hydro-lyase, encoded by (Ecto_sp6_S_contig59_14501_1) or (Ecto_sp6_S_contig57_14306_1) or (Ecto_sp6_S_contig90_18354_1) or (Ecto_sp6_S_contig16_4395_1).
- an electron-transfer quinone + succinate ⇌ an electron-transfer quinol + fumarate in the cytosol. RXN-14971, encoded by (Ecto_sp6_S_contig6_14709_1) or (Ecto_sp6_S_contig40_11707_1) or (Ecto_sp6_S_contig81_17373_1) or (Ecto_sp6_S_contig37_10780_1) or (Ecto_sp6_S_contig11_1223_1).
- D-threo-isocitrate + NADP+ ⇌ 2-oxoglutarate + CO2 + NADPH in the cytosol. IDH (ambiguous), encoded by Ecto_sp6_S_contig49_13071_1.
- (S)-malate + NAD+ ⇌ oxaloacetate + NADH + H+ in the cytosol. (S)-malate:NAD+ oxidoreductase, encoded by (Ecto_sp6_S_contig156_4311_1) or (Ecto_sp6_S_contig19_5489_1) or (Ecto_sp6_S_contig41_12001_1) or (Ecto_sp6_S_contig25_7593_1) or (Ecto_sp6_S_contig8_17078_1).
- acetyl-CoA + H2O + oxaloacetate → citrate + coenzyme A + H+ in the cytosol. Citrate oxaloacetate-lyase ((pro-3S)-CH2COO- -> acetyl-CoA), encoded by (Ecto_sp6_S_contig78_16835_1) or (Ecto_sp6_S_contig64_15270_1 and Ecto_sp6_S_contig302_9310_1).
- succinate semialdehyde + NADP+ + H2O → succinate + NADPH + 2 H+ in the cytosol. Succinate-semialdehyde:NADP+ oxidoreductase, encoded by (Ecto_sp6_S_contig87_17801_1) or (Ecto_sp6_S_contig68_15735_1).

Genes: Ecto_sp6_S_contig78_16835_1, Ecto_sp6_S_contig64_15270_1, Ecto_sp6_S_contig302_9310_1, Ecto_sp6_S_contig59_14501_1, Ecto_sp6_S_contig57_14306_1, Ecto_sp6_S_contig90_18354_1, Ecto_sp6_S_contig16_4395_1, Ecto_sp6_S_contig49_13071_1, Ecto_sp6_S_contig156_4311_1, Ecto_sp6_S_contig19_5489_1, Ecto_sp6_S_contig41_12001_1, Ecto_sp6_S_contig25_7593_1, Ecto_sp6_S_contig8_17078_1, Ecto_sp6_S_contig6_14709_1, Ecto_sp6_S_contig40_11707_1, Ecto_sp6_S_contig81_17373_1, Ecto_sp6_S_contig37_10780_1, Ecto_sp6_S_contig11_1223_1, Ecto_sp6_S_contig87_17801_1, Ecto_sp6_S_contig68_15735_1